One subsystem of MEintmetabat2297Balanced (celawson87/reverseEcology), a genome-scale metabolic model of an organism or community that the file does not name: 6 reactions and 3 genes.

reaction | equation | compartment | EC | gene rule | PMID
aldehyde dehydrogenase (glyoxylate, NAD) | NAD + H2O + Glyoxalate <=> 2 H+ + NADH + Oxalate | cytoplasm | - | kb|g.236106.CDS.840 or kb|g.236106.CDS.207 or kb|g.236106.CDS.841 | -
Imidazole acetaldehyde:NAD+ oxidoreductase | NAD + H2O + Imidazole acetaldehyde => 2 H+ + NADH + 4-Imidazoleacetate | cytoplasm | 1.2.1.3 | kb|g.236106.CDS.840 or kb|g.236106.CDS.207 or kb|g.236106.CDS.841 | -
Acetaldehyde:NAD+ oxidoreductase | Acetaldehyde + NAD + H2O => 2 H+ + Acetate + NADH | cytoplasm | 1.2.1.3, 1.2.1.5 | kb|g.236106.CDS.840 or kb|g.236106.CDS.207 or kb|g.236106.CDS.841 | -
4-Aminobutyraldehyde:NAD+ oxidoreductase | H2O + NADP + 4-Aminobutanal => 2 H+ + NADPH + GABA | cytoplasm | 1.2.1.3 | kb|g.236106.CDS.840 or kb|g.236106.CDS.207 or kb|g.236106.CDS.841 | -
aldehyde dehydrogenase (aminoacetaldehyde, NAD) | NAD + H2O + Aminoacetaldehyde => Glycine + 2 H+ + NADH | cytoplasm | - | kb|g.236106.CDS.840 or kb|g.236106.CDS.207 or kb|g.236106.CDS.841 | -
D-Glyceraldehyde:NAD+ oxidoreductase | NAD + H2O + D-Glyceraldehyde => 2 H+ + NADH + Glycerate | cytoplasm | 1.2.1.3 | kb|g.236106.CDS.840 or kb|g.236106.CDS.207 or kb|g.236106.CDS.841 | -

Genes: kb|g.236106.CDS.840, kb|g.236106.CDS.207, kb|g.236106.CDS.841

Subsystem: Methylglyoxal Metabolism|Glycerolipid and Glycerophospholipid Metabolism in Bacteria|Entner-Doudoroff Pathway|Pyruvate metabolism II: acetyl-CoA, acetogenesis from pyruvate